modelPP_PHO (edkerk/pcSecYeastSpecies): Reactions with no subsystem (part 59 of 129)
Organism: Komagataella phaffii GS115
18092 reactions and 849 genes.

9838. tRNA-uridine uracilmutase (TRNAPSURI_no_4_rvs)
   tRNA pseudouridine => tRNA uridine  (cytoplasm)
   Genes: PAS_chr2-2_0149

9839. tRNA-uridine uracilmutase (TRNAPSURI_no_5_fwd)
   tRNA uridine => tRNA pseudouridine  (cytoplasm)
   Genes: PAS_chr3_1088

9840. tRNA-uridine uracilmutase (TRNAPSURI_no_5_rvs)
   tRNA pseudouridine => tRNA uridine  (cytoplasm)
   Genes: PAS_chr3_1088

9841. tRNA-uridine uracilmutase (TRNAPSURIm_no_1_fwd)
   tRNA uridine => tRNA pseudouridine  (mitochondrion)
   Genes: PAS_chr2-1_0777

9842. tRNA-uridine uracilmutase (TRNAPSURIm_no_1_rvs)
   tRNA pseudouridine => tRNA uridine  (mitochondrion)
   Genes: PAS_chr2-1_0777

9843. tRNA-uridine uracilmutase (TRNAPSURIm_no_2_fwd)
   tRNA uridine => tRNA pseudouridine  (mitochondrion)
   Genes: PAS_chr4_0178

9844. tRNA-uridine uracilmutase (TRNAPSURIm_no_2_rvs)
   tRNA pseudouridine => tRNA uridine  (mitochondrion)
   Genes: PAS_chr4_0178

9845. (5-L-glutamyl)-peptide:amino-acid 5-glutamyltransferase (GLUAATRANS_no_1_fwd)
   (5-L-Glutamyl)-peptide + Amino acid => Peptide + 5-L-Glutamyl amino acid  (cytoplasm)
   Genes: PAS_chr3_0561

9846. (5-L-glutamyl)-peptide:amino-acid 5-glutamyltransferase (GLUAATRANS_no_1_rvs)
   Peptide + 5-L-Glutamyl amino acid => (5-L-Glutamyl)-peptide + Amino acid  (cytoplasm)
   Genes: PAS_chr3_0561

9847. 4a-hydroxytetrahydrobiopterin hydro-lyase (4HTHBDH_no_1_fwd)
   4a-Hydroxytetrahydrobiopterin => H2O + Dihydrobiopterin  (cytoplasm)
   Genes: PAS_chr1-4_0110

9848. 4a-hydroxytetrahydrobiopterin hydro-lyase (4HTHBDH_no_1_rvs)
   H2O + Dihydrobiopterin => 4a-Hydroxytetrahydrobiopterin  (cytoplasm)
   Genes: PAS_chr1-4_0110

9849. Hydrolase (BTNCBXLH_no_1_fwd)
   2 H2O + Holo-[carboxylase] => 2 Peptide + N6-D-Biotinyl-L-lysine  (cytoplasm)
   Genes: PAS_chr1-4_0187 Closed in the default model.

9850. Biotinyl-5'-AMP:apo-[carboxylase] ligase (AMP-forming) (BTNAPOCL_no_1_fwd)
   Biotinyl-5'-AMP + Apo-[carboxylase] => AMP + Holo-[carboxylase]  (cytoplasm)
   Genes: PAS_chr3_0569 Closed in the default model.

9851. glucosaminylphosphatidyl inositol acetyltransferase (GPIAT_no_1_fwd)
   D-glucosaminylphosphatidylinositol + Palmitoyl-CoA => G00145 + CoA  (endoplasmic reticulum)
   Genes: PAS_chr3_0369

9852. glucosaminylphosphatidyl inositol acetyltransferase (GPIAT_no_1_rvs)
   G00145 + CoA => D-glucosaminylphosphatidylinositol + Palmitoyl-CoA  (endoplasmic reticulum)
   Genes: PAS_chr3_0369

9853. glucosaminylphosphatidyl inositol acetyltransferase (GPIAT_no_2_fwd)
   D-glucosaminylphosphatidylinositol + Palmitoyl-CoA => G00145 + CoA  (endoplasmic reticulum)
   Genes: PAS_chr3_0454

9854. glucosaminylphosphatidyl inositol acetyltransferase (GPIAT_no_2_rvs)
   G00145 + CoA => D-glucosaminylphosphatidylinositol + Palmitoyl-CoA  (endoplasmic reticulum)
   Genes: PAS_chr3_0454

9855. dolichyl-phosphate-mannose-protein mannosyltransferase (OGLYCOS_no_2_fwd)
   Dolichyl phosphate D-mannose => Dolichyl phosphate + H+ + (Man)1 (Ser/Thr)1  (endoplasmic reticulum)
   Genes: PAS_chr2-1_0212

9856. dolichyl-phosphate-mannose-protein mannosyltransferase (OGLYCOS_no_3_fwd)
   Dolichyl phosphate D-mannose => Dolichyl phosphate + H+ + (Man)1 (Ser/Thr)1  (endoplasmic reticulum)
   Genes: PAS_chr4_0777

9857. dolichyl-phosphate-mannose-protein mannosyltransferase (OGLYCOS_no_4_fwd)
   Dolichyl phosphate D-mannose => Dolichyl phosphate + H+ + (Man)1 (Ser/Thr)1  (endoplasmic reticulum)
   Genes: PAS_chr1-1_0286

9858. 3-sulfolactate:NAD+ oxidoreductase (SLD_no_1_fwd)
   H+ + NADH + 3-Sulfopyruvate => NAD+ + 3-Sulfolactate  (cytoplasm)
   Genes: PAS_chr2-1_0360

9859. 3-sulfolactate:NAD+ oxidoreductase (SLD_no_1_rvs)
   NAD+ + 3-Sulfolactate => H+ + NADH + 3-Sulfopyruvate  (cytoplasm)
   Genes: PAS_chr2-1_0360

9860. alpha-mannosidase (16MANASE_no_1_fwd)
   H2O + (GlcNAc)1(Man)3 => (GlcNAc)1(Man)2 + D-Mannose  (vacuole)
   Genes: PAS_chr4_0790

9861. alpha-mannosidase (16MANASE_no_1_rvs)
   (GlcNAc)1(Man)2 + D-Mannose => H2O + (GlcNAc)1(Man)3  (vacuole)
   Genes: PAS_chr4_0790

9862. aconitase (ACONT_no_1_fwd)
   Citrate => Isocitrate  (cytoplasm)
   Genes: PAS_chr1-3_0104

9863. aconitase (ACONT_no_1_rvs)
   Isocitrate => Citrate  (cytoplasm)
   Genes: PAS_chr1-3_0104

9864. isocitrate dehydrogenase (NADP) (ICDHy_no_1_fwd)
   NADP + Isocitrate => CO2 + 2-Oxoglutarate + NADPH  (cytoplasm)
   Genes: PAS_chr2-1_0580

9865. Isocitrate lyase (ICL_no_1_fwd)
   Isocitrate => Glyoxylate + Succinate  (cytoplasm)
   Genes: PAS_chr1-4_0338

9866. biotin-[acetyl-CoA-carboxylase] ligase (BACCL_no_1_fwd)
   H+ + ATP + Biotin => Diphosphate + Biotinyl-5'-AMP  (cytoplasm)
   Genes: PAS_chr3_0569

9867. biotin synthase (BTSr_no_1_fwd)
   Dethiobiotin + Sulfur => 2 H+ + Biotin  (cytoplasm)
   Genes: PAS_chr1-3_0052

9868. biotin synthase (BTSr_no_1_rvs)
   2 H+ + Biotin => Dethiobiotin + Sulfur  (cytoplasm)
   Genes: PAS_chr1-3_0052

9869. NAPRTase, mitochondrial (NAPRTm_no_1_fwd)
   H+ + Nicotinate + 5-Phospho-alpha-D-ribose 1-diphosphate => Diphosphate + Nicotinate D-ribonucleotide  (mitochondrion)
   Genes: PAS_chr2-1_0221

9870. nicotinamidase, reversible, mitochondrial (NNAMrm_no_1_fwd)
   H2O + Nicotinamide => Ammonium + Nicotinate  (mitochondrion)
   Genes: PAS_chr3_0361

9871. nicotinamidase, reversible, mitochondrial (NNAMrm_no_1_rvs)
   Ammonium + Nicotinate => H2O + Nicotinamide  (mitochondrion)
   Genes: PAS_chr3_0361

9872. L-rhamnose dehydrogenase (RMNDH_no_1_fwd)
   NAD+ + L-rhamnose => H+ + NADH + L-rhamnono-1,4-lactone  (cytoplasm)
   Genes: PAS_chr4_0338

9873. L-rhamnose dehydrogenase (RMNDH_no_1_rvs)
   H+ + NADH + L-rhamnono-1,4-lactone => NAD+ + L-rhamnose  (cytoplasm)
   Genes: PAS_chr4_0338

9874. L-rhamnonic acid lactonase (RHAMLAC_no_1_fwd)
   H2O + L-rhamnono-1,4-lactone => H+ + L-rhamnonate  (cytoplasm)
   Genes: PAS_chr4_0339

9875. L-rhamnonic acid lactonase (RHAMLAC_no_1_rvs)
   H+ + L-rhamnonate => H2O + L-rhamnono-1,4-lactone  (cytoplasm)
   Genes: PAS_chr4_0339

9876. L-rhamnonate dehydratase (RHAMDH_no_1_fwd)
   L-rhamnonate => H2O + 2-keto-3-deoxy-L-rhamnonate  (cytoplasm)
   Genes: PAS_chr1-4_0075

9877. 2-keto-3-deoxy-L-rhamnonate aldolase (KDRALD_no_1_fwd)
   2-keto-3-deoxy-L-rhamnonate => Pyruvate + L-Lactaldehyde  (cytoplasm)
   Genes: PAS_chr4_0341

9878. FACOAL260_no_1_fwd_complex_formation
   PAS_chr2-1_0785_folding => FACOAL260_no_1_fwd_complex  (cytoplasm)

9879. FACOAL260_no_2_fwd_complex_formation
   PAS_chr4_0352_folding => FACOAL260_no_2_fwd_complex  (cytoplasm)

9880. NDPK10_no_1_fwd_complex_formation
   PAS_chr2-2_0059_folding => NDPK10_no_1_fwd_complex  (cytoplasm)

9881. NDPK10_no_1_rvs_complex_formation
   PAS_chr2-2_0059_folding => NDPK10_no_1_rvs_complex  (cytoplasm)

9882. SPHK21c_no_1_fwd_complex_formation
   PAS_chr3_0399_folding => SPHK21c_no_1_fwd_complex  (cytoplasm)

9883. PHEPYRAT_no_1_fwd_complex_formation
   PAS_chr4_0147_folding => PHEPYRAT_no_1_fwd_complex  (cytoplasm)

9884. PHEPYRAT_no_1_rvs_complex_formation
   PAS_chr4_0147_folding => PHEPYRAT_no_1_rvs_complex  (cytoplasm)

9885. PHEPYRAT_no_3_fwd_complex_formation
   PAS_chr1-4_0608_folding => PHEPYRAT_no_3_fwd_complex  (cytoplasm)

9886. PHEPYRAT_no_3_rvs_complex_formation
   PAS_chr1-4_0608_folding => PHEPYRAT_no_3_rvs_complex  (cytoplasm)

9887. PHEPYRAT_no_4_fwd_complex_formation
   PAS_chr2-1_0684_folding => PHEPYRAT_no_4_fwd_complex  (cytoplasm)

9888. PHEPYRAT_no_4_rvs_complex_formation
   PAS_chr2-1_0684_folding => PHEPYRAT_no_4_rvs_complex  (cytoplasm)

9889. PHEPYRAT_no_5_fwd_complex_formation
   PAS_chr4_0974_folding => PHEPYRAT_no_5_fwd_complex  (cytoplasm)

9890. PHEPYRAT_no_5_rvs_complex_formation
   PAS_chr4_0974_folding => PHEPYRAT_no_5_rvs_complex  (cytoplasm)

9891. PYDXNDH_no_1_fwd_complex_formation
   PAS_chr4_0550_folding => PYDXNDH_no_1_fwd_complex  (cytoplasm)

9892. PYDXNDH_no_2_fwd_complex_formation
   PAS_chr1-1_0448_folding => PYDXNDH_no_2_fwd_complex  (cytoplasm)

9893. PYDXS_no_1_fwd_complex_formation
   PAS_chr1-4_0392_folding => PYDXS_no_1_fwd_complex  (cytoplasm)

9894. PYDXS_no_2_fwd_complex_formation
   PAS_chr1-4_0393_folding => PYDXS_no_2_fwd_complex  (cytoplasm)

9895. TYRPYRAT_no_1_fwd_complex_formation
   PAS_chr4_0147_folding => TYRPYRAT_no_1_fwd_complex  (cytoplasm)

9896. TYRPYRAT_no_1_rvs_complex_formation
   PAS_chr4_0147_folding => TYRPYRAT_no_1_rvs_complex  (cytoplasm)

9897. TYRPYRAT_no_3_fwd_complex_formation
   PAS_chr1-4_0608_folding => TYRPYRAT_no_3_fwd_complex  (cytoplasm)

9898. TYRPYRAT_no_3_rvs_complex_formation
   PAS_chr1-4_0608_folding => TYRPYRAT_no_3_rvs_complex  (cytoplasm)

9899. TYRPYRAT_no_4_fwd_complex_formation
   PAS_chr2-1_0684_folding => TYRPYRAT_no_4_fwd_complex  (cytoplasm)

9900. TYRPYRAT_no_4_rvs_complex_formation
   PAS_chr2-1_0684_folding => TYRPYRAT_no_4_rvs_complex  (cytoplasm)

9901. TYRPYRAT_no_5_fwd_complex_formation
   PAS_chr4_0974_folding => TYRPYRAT_no_5_fwd_complex  (cytoplasm)

9902. TYRPYRAT_no_5_rvs_complex_formation
   PAS_chr4_0974_folding => TYRPYRAT_no_5_rvs_complex  (cytoplasm)

9903. HCO3DH_no_1_fwd_complex_formation
   PAS_chr4_0578_folding => HCO3DH_no_1_fwd_complex  (cytoplasm)

9904. HCO3DH_no_1_rvs_complex_formation
   PAS_chr4_0578_folding => HCO3DH_no_1_rvs_complex  (cytoplasm)

9905. FACOAL180p_no_1_fwd_complex_formation
   PAS_chr4_0352_folding => FACOAL180p_no_1_fwd_complex  (cytoplasm)

9906. FACOAL181p_no_1_fwd_complex_formation
   PAS_chr4_0352_folding => FACOAL181p_no_1_fwd_complex  (cytoplasm)

9907. FACOAL182p_no_1_fwd_complex_formation
   PAS_chr4_0352_folding => FACOAL182p_no_1_fwd_complex  (cytoplasm)

9908. FACOAL183p_no_1_fwd_complex_formation
   PAS_chr4_0352_folding => FACOAL183p_no_1_fwd_complex  (cytoplasm)

9909. FACOAL240_no_1_fwd_complex_formation
   PAS_chr2-1_0785_folding => FACOAL240_no_1_fwd_complex  (cytoplasm)

9910. FACOAL240_no_2_fwd_complex_formation
   PAS_chr4_0352_folding => FACOAL240_no_2_fwd_complex  (cytoplasm)

9911. POLYPPX_no_1_fwd_complex_formation
   PAS_chr2-1_0101_folding => POLYPPX_no_1_fwd_complex  (cytoplasm)

9912. PI34BP4P_PP_no_2_fwd_complex_formation
   PAS_chr2-1_0178_folding => PI34BP4P_PP_no_2_fwd_complex  (cytoplasm)

9913. AASAD2_no_1_fwd_complex_formation
   PAS_chr1-4_0153_folding => AASAD2_no_1_fwd_complex  (cytoplasm)

9914. G6PDA_no_1_fwd_complex_formation
   PAS_chr2-1_0626_folding => G6PDA_no_1_fwd_complex  (cytoplasm)

9915. HYPOE_no_1_fwd_complex_formation
   PAS_chr1-4_0144_folding => HYPOE_no_1_fwd_complex  (cytoplasm)

9916. HYPOE_no_2_fwd_complex_formation
   PAS_chr2-1_0273_folding => HYPOE_no_2_fwd_complex  (cytoplasm)

9917. PYDAMK_no_1_fwd_complex_formation
   PAS_chr1-4_0144_folding => PYDAMK_no_1_fwd_complex  (cytoplasm)

9918. PYDAMK_no_2_fwd_complex_formation
   PAS_chr2-1_0273_folding => PYDAMK_no_2_fwd_complex  (cytoplasm)

9919. PYDXK_no_1_fwd_complex_formation
   PAS_chr1-4_0144_folding => PYDXK_no_1_fwd_complex  (cytoplasm)

9920. PYDXK_no_2_fwd_complex_formation
   PAS_chr2-1_0273_folding => PYDXK_no_2_fwd_complex  (cytoplasm)

9921. PYDXNK_no_1_fwd_complex_formation
   PAS_chr1-4_0144_folding => PYDXNK_no_1_fwd_complex  (cytoplasm)

9922. PYDXNK_no_2_fwd_complex_formation
   PAS_chr2-1_0273_folding => PYDXNK_no_2_fwd_complex  (cytoplasm)

9923. ARAB1D1_no_1_fwd_complex_formation
   PAS_chr2-1_0775_folding => ARAB1D1_no_1_fwd_complex  (cytoplasm)

9924. DNMPPA_no_1_fwd_complex_formation
   PAS_chr4_0405_folding => DNMPPA_no_1_fwd_complex  (cytoplasm)

9925. FAO182p_even_even_no_4_fwd_complex_formation
   PAS_chr2-2_0267_folding => FAO182p_even_even_no_4_fwd_complex  (cytoplasm)

9926. FAO182p_even_odd_no_4_fwd_complex_formation
   PAS_chr2-2_0267_folding => FAO182p_even_odd_no_4_fwd_complex  (cytoplasm)

9927. FAO182p_odd_odd_no_3_fwd_complex_formation
   PAS_chr2-2_0267_folding => FAO182p_odd_odd_no_3_fwd_complex  (cytoplasm)

9928. SBTD_D2_no_1_fwd_complex_formation
   PAS_chr1-1_0490_folding => SBTD_D2_no_1_fwd_complex  (cytoplasm)

9929. SBTD_L_no_1_fwd_complex_formation
   PAS_chr1-1_0490_folding => SBTD_L_no_1_fwd_complex  (cytoplasm)

9930. SBTR_no_1_fwd_complex_formation
   PAS_chr3_0744_folding => SBTR_no_1_fwd_complex  (cytoplasm)

9931. PDXPHT_no_1_fwd_complex_formation
   PAS_chr1-4_0144_folding => PDXPHT_no_1_fwd_complex  (cytoplasm)

9932. PDXPHT_no_2_fwd_complex_formation
   PAS_chr2-1_0273_folding => PDXPHT_no_2_fwd_complex  (cytoplasm)

9933. 4HTHRS_no_1_fwd_complex_formation
   PAS_chr2-1_0269_folding => 4HTHRS_no_1_fwd_complex  (cytoplasm)

9934. AASAD1_no_1_fwd_complex_formation
   PAS_chr1-4_0153_folding => AASAD1_no_1_fwd_complex  (cytoplasm)

9935. ACSm_no_1_fwd_complex_formation
   PAS_chr2-1_0767_folding => ACSm_no_1_fwd_complex  (cytoplasm)

9936. ACSp_no_1_fwd_complex_formation
   PAS_chr2-1_0767_folding => ACSp_no_1_fwd_complex  (cytoplasm)

9937. ACt2e_no_1_fwd_complex_formation
   PAS_chr3_0606_folding => ACt2e_no_1_fwd_complex  (cytoplasm)

9938. ADK1_no_1_fwd_complex_formation
   PAS_chr3_0257_folding => ADK1_no_1_fwd_complex  (cytoplasm)

9939. ADK1_no_1_rvs_complex_formation
   PAS_chr3_0257_folding => ADK1_no_1_rvs_complex  (cytoplasm)

9940. ADK3_no_1_fwd_complex_formation
   PAS_chr3_0257_folding => ADK3_no_1_fwd_complex  (cytoplasm)

9941. ADK3_no_1_rvs_complex_formation
   PAS_chr3_0257_folding => ADK3_no_1_rvs_complex  (cytoplasm)

9942. ADK4_no_1_fwd_complex_formation
   PAS_chr3_0257_folding => ADK4_no_1_fwd_complex  (cytoplasm)

9943. ADK4_no_1_rvs_complex_formation
   PAS_chr3_0257_folding => ADK4_no_1_rvs_complex  (cytoplasm)

9944. AHSERL_no_1_fwd_complex_formation
   PAS_chr4_0330_folding => AHSERL_no_1_fwd_complex  (cytoplasm)

9945. ALDD20xm_no_2_fwd_complex_formation
   PAS_chr3_0987_folding => ALDD20xm_no_2_fwd_complex  (cytoplasm)

9946. ALDD20xm_no_3_fwd_complex_formation
   PAS_chr4_0043_folding => ALDD20xm_no_3_fwd_complex  (cytoplasm)

9947. ALDD20xm_no_4_fwd_complex_formation
   PAS_chr4_0470_folding => ALDD20xm_no_4_fwd_complex  (cytoplasm)

9948. ALDD20y_no_2_fwd_complex_formation
   PAS_chr3_0987_folding => ALDD20y_no_2_fwd_complex  (cytoplasm)

9949. ALDD20y_no_3_fwd_complex_formation
   PAS_chr4_0043_folding => ALDD20y_no_3_fwd_complex  (cytoplasm)

9950. ALDD20y_no_4_fwd_complex_formation
   PAS_chr4_0470_folding => ALDD20y_no_4_fwd_complex  (cytoplasm)

9951. ALDD20ym_no_2_fwd_complex_formation
   PAS_chr3_0987_folding => ALDD20ym_no_2_fwd_complex  (cytoplasm)

9952. ALDD20ym_no_3_fwd_complex_formation
   PAS_chr4_0043_folding => ALDD20ym_no_3_fwd_complex  (cytoplasm)

9953. ALDD20ym_no_4_fwd_complex_formation
   PAS_chr4_0470_folding => ALDD20ym_no_4_fwd_complex  (cytoplasm)

9954. ALDD2y_no_2_fwd_complex_formation
   PAS_chr3_0987_folding => ALDD2y_no_2_fwd_complex  (cytoplasm)

9955. ALDD2y_no_3_fwd_complex_formation
   PAS_chr4_0043_folding => ALDD2y_no_3_fwd_complex  (cytoplasm)

9956. ALDD2y_no_4_fwd_complex_formation
   PAS_chr4_0470_folding => ALDD2y_no_4_fwd_complex  (cytoplasm)

9957. ALDD2ym_no_2_fwd_complex_formation
   PAS_chr3_0987_folding => ALDD2ym_no_2_fwd_complex  (cytoplasm)

9958. ALDD2ym_no_3_fwd_complex_formation
   PAS_chr4_0043_folding => ALDD2ym_no_3_fwd_complex  (cytoplasm)

9959. ALDD2ym_no_4_fwd_complex_formation
   PAS_chr4_0470_folding => ALDD2ym_no_4_fwd_complex  (cytoplasm)

9960. AMID_no_2_fwd_complex_formation
   PAS_chr3_0283_folding => AMID_no_2_fwd_complex  (cytoplasm)

9961. AMID2_no_1_fwd_complex_formation
   PAS_chr3_0283_folding => AMID2_no_1_fwd_complex  (cytoplasm)

9962. ARABR_no_1_fwd_complex_formation
   PAS_chr2-1_0573_folding => ARABR_no_1_fwd_complex  (cytoplasm)

9963. ARABR_no_2_fwd_complex_formation
   PAS_chr3_0744_folding => ARABR_no_2_fwd_complex  (cytoplasm)

9964. ARMT_no_1_fwd_complex_formation
   PAS_chr1-3_0033_folding => ARMT_no_1_fwd_complex  (cytoplasm)

9965. ATHRDHr_no_1_fwd_complex_formation
   PAS_chr3_0349_folding => ATHRDHr_no_1_fwd_complex  (cytoplasm)

9966. ATHRDHr_no_1_rvs_complex_formation
   PAS_chr3_0349_folding => ATHRDHr_no_1_rvs_complex  (cytoplasm)

9967. ATPATF2_no_1_fwd_complex_formation
   PAS_chr1-1_0323_folding => ATPATF2_no_1_fwd_complex  (cytoplasm)

9968. ATPATF3_no_1_fwd_complex_formation
   PAS_chr1-1_0323_folding => ATPATF3_no_1_fwd_complex  (cytoplasm)

9969. CYSTLp_no_1_fwd_complex_formation
   PAS_chr2-1_0358_folding => CYSTLp_no_1_fwd_complex  (cytoplasm)

9970. DCYTD_no_1_fwd_complex_formation
   PAS_chr3_0726_folding => DCYTD_no_1_fwd_complex  (cytoplasm)

9971. DHFRim_no_1_fwd_complex_formation
   PAS_chr1-4_0697_folding => DHFRim_no_1_fwd_complex  (cytoplasm)

9972. DHPSm_no_1_fwd_complex_formation
   PAS_chr2-2_0302_folding => DHPSm_no_1_fwd_complex  (cytoplasm)

9973. DPGM_no_1_fwd_complex_formation
   PAS_chr3_0826_folding => DPGM_no_1_fwd_complex  (cytoplasm)

9974. DPGM_no_1_rvs_complex_formation
   PAS_chr3_0826_folding => DPGM_no_1_rvs_complex  (cytoplasm)

9975. DRBK_no_1_fwd_complex_formation
   PAS_chr3_0604_folding => DRBK_no_1_fwd_complex  (cytoplasm)

9976. DROPPRy_no_1_fwd_complex_formation
   PAS_chr3_0156_folding => DROPPRy_no_1_fwd_complex  (cytoplasm)

9977. DRTPPD_no_1_fwd_complex_formation
   PAS_chr1-3_0239_folding => DRTPPD_no_1_fwd_complex  (cytoplasm)

9978. DXHPScm_no_1_fwd_complex_formation
   PAS_chr1-3_0211_folding => DXHPScm_no_1_fwd_complex  (cytoplasm)

9979. EHGLATp_no_1_fwd_complex_formation
   PAS_chr4_0974_folding => EHGLATp_no_1_fwd_complex  (cytoplasm)

9980. FACOAL100p_no_1_fwd_complex_formation
   PAS_chr4_0352_folding => FACOAL100p_no_1_fwd_complex  (cytoplasm)

9981. FACOAL120p_no_1_fwd_complex_formation
   PAS_chr4_0352_folding => FACOAL120p_no_1_fwd_complex  (cytoplasm)

9982. FACOAL140_no_1_fwd_complex_formation
   PAS_chr2-1_0785_folding => FACOAL140_no_1_fwd_complex  (cytoplasm)

9983. FACOAL140p_no_1_fwd_complex_formation
   PAS_chr4_0352_folding => FACOAL140p_no_1_fwd_complex  (cytoplasm)

9984. FACOAL141_no_1_fwd_complex_formation
   PAS_chr2-1_0785_folding => FACOAL141_no_1_fwd_complex  (cytoplasm)

9985. FACOAL141p_no_1_fwd_complex_formation
   PAS_chr4_0352_folding => FACOAL141p_no_1_fwd_complex  (cytoplasm)

9986. FACOAL160p_no_1_fwd_complex_formation
   PAS_chr4_0352_folding => FACOAL160p_no_1_fwd_complex  (cytoplasm)

9987. FACOAL161_no_1_fwd_complex_formation
   PAS_chr2-1_0785_folding => FACOAL161_no_1_fwd_complex  (cytoplasm)

9988. FACOAL161p_no_1_fwd_complex_formation
   PAS_chr4_0352_folding => FACOAL161p_no_1_fwd_complex  (cytoplasm)

9989. FACOAL80p_no_1_fwd_complex_formation
   PAS_chr4_0352_folding => FACOAL80p_no_1_fwd_complex  (cytoplasm)

9990. FAO141p_even_no_4_fwd_complex_formation
   PAS_chr2-2_0267_folding => FAO141p_even_no_4_fwd_complex  (cytoplasm)

9991. FAO141p_odd_no_3_fwd_complex_formation
   PAS_chr2-2_0267_folding => FAO141p_odd_no_3_fwd_complex  (cytoplasm)

9992. FAO161p_even_no_4_fwd_complex_formation
   PAS_chr2-2_0267_folding => FAO161p_even_no_4_fwd_complex  (cytoplasm)

9993. FAO161p_odd_no_3_fwd_complex_formation
   PAS_chr2-2_0267_folding => FAO161p_odd_no_3_fwd_complex  (cytoplasm)

9994. FAO181p_even_no_4_fwd_complex_formation
   PAS_chr2-2_0267_folding => FAO181p_even_no_4_fwd_complex  (cytoplasm)

9995. FAO181p_odd_no_3_fwd_complex_formation
   PAS_chr2-2_0267_folding => FAO181p_odd_no_3_fwd_complex  (cytoplasm)

9996. FOLD3m_no_1_fwd_complex_formation
   PAS_chr2-2_0302_folding => FOLD3m_no_1_fwd_complex  (cytoplasm)

9997. G5SD2_no_1_fwd_complex_formation
   PAS_chr4_0665_folding => G5SD2_no_1_fwd_complex  (cytoplasm)

9998. G6PI_no_1_fwd_complex_formation
   PAS_chr3_0456_folding => G6PI_no_1_fwd_complex  (cytoplasm)

9999. G6PI_no_1_rvs_complex_formation
   PAS_chr3_0456_folding => G6PI_no_1_rvs_complex  (cytoplasm)

10000. G6PI_no_2_fwd_complex_formation
   PAS_chr1-4_0042_folding => G6PI_no_2_fwd_complex  (cytoplasm)

10001. G6PI_no_2_rvs_complex_formation
   PAS_chr1-4_0042_folding => G6PI_no_2_rvs_complex  (cytoplasm)

10002. GK2_no_1_fwd_complex_formation
   PAS_chr2-2_0219_folding => GK2_no_1_fwd_complex  (cytoplasm)

10003. GK2_no_1_rvs_complex_formation
   PAS_chr2-2_0219_folding => GK2_no_1_rvs_complex  (cytoplasm)

10004. GLUK_no_1_fwd_complex_formation
   PAS_chr4_0624_folding => GLUK_no_1_fwd_complex  (cytoplasm)

10005. GLYOXm_no_1_fwd_complex_formation
   PAS_chr3_0783_folding => GLYOXm_no_1_fwd_complex  (cytoplasm)

10006. GTHP_no_1_fwd_complex_formation
   PAS_chr2-2_0382_folding => GTHP_no_1_fwd_complex  (cytoplasm)

10007. GTHP_no_1_rvs_complex_formation
   PAS_chr2-2_0382_folding => GTHP_no_1_rvs_complex  (cytoplasm)

10008. HCITSn_no_1_fwd_complex_formation
   PAS_chr1-1_0313_folding => HCITSn_no_1_fwd_complex  (cytoplasm)

10009. HMGCOASm_no_1_fwd_complex_formation
   PAS_chr2-1_0191_folding => HMGCOASm_no_1_fwd_complex  (cytoplasm)

10010. HMGCOASm_no_1_rvs_complex_formation
   PAS_chr2-1_0191_folding => HMGCOASm_no_1_rvs_complex  (cytoplasm)

10011. HMPK1_no_1_fwd_complex_formation
   PAS_chr3_0842_folding => HMPK1_no_1_fwd_complex  (cytoplasm)

10012. HMPK1_no_2_fwd_complex_formation
   PAS_chr1-4_0141_folding => HMPK1_no_2_fwd_complex  (cytoplasm)

10013. INDPYRD_no_1_fwd_complex_formation
   PAS_chr3_0188_folding => INDPYRD_no_1_fwd_complex  (cytoplasm)

10014. INDPYRD_no_1_rvs_complex_formation
   PAS_chr3_0188_folding => INDPYRD_no_1_rvs_complex  (cytoplasm)

10015. INDPYRD_no_2_fwd_complex_formation
   PAS_chr3_0095_folding => INDPYRD_no_2_fwd_complex  (cytoplasm)

10016. INDPYRD_no_2_rvs_complex_formation
   PAS_chr3_0095_folding => INDPYRD_no_2_rvs_complex  (cytoplasm)

10017. IPPSm_no_1_fwd_complex_formation
   PAS_chr2-1_0415_folding => IPPSm_no_1_fwd_complex  (cytoplasm)

10018. LSERDHr_no_1_fwd_complex_formation
   PAS_chr3_0349_folding => LSERDHr_no_1_fwd_complex  (cytoplasm)

10019. LSERDHr_no_1_rvs_complex_formation
   PAS_chr3_0349_folding => LSERDHr_no_1_rvs_complex  (cytoplasm)

10020. MEVK2_no_1_fwd_complex_formation
   PAS_chr1-3_0187_folding => MEVK2_no_1_fwd_complex  (cytoplasm)

10021. MEVK3_no_1_fwd_complex_formation
   PAS_chr1-3_0187_folding => MEVK3_no_1_fwd_complex  (cytoplasm)

10022. MEVK4_no_1_fwd_complex_formation
   PAS_chr1-3_0187_folding => MEVK4_no_1_fwd_complex  (cytoplasm)

10023. MHPGLUT_no_1_fwd_complex_formation
   PAS_chr2-1_0160_folding => MHPGLUT_no_1_fwd_complex  (cytoplasm)

10024. MI1345PKn_no_1_fwd_complex_formation
   PAS_chr1-4_0293_folding => MI1345PKn_no_1_fwd_complex  (cytoplasm)

10025. MI1456PKn_no_1_fwd_complex_formation
   PAS_chr1-4_0293_folding => MI1456PKn_no_1_fwd_complex  (cytoplasm)

10026. MI145P6Kn_no_1_fwd_complex_formation
   PAS_chr1-4_0293_folding => MI145P6Kn_no_1_fwd_complex  (cytoplasm)

10027. MI145PKn_no_1_fwd_complex_formation
   PAS_chr1-4_0293_folding => MI145PKn_no_1_fwd_complex  (cytoplasm)

10028. NDPK9_no_1_fwd_complex_formation
   PAS_chr2-2_0059_folding => NDPK9_no_1_fwd_complex  (cytoplasm)

10029. NDPK9_no_1_rvs_complex_formation
   PAS_chr2-2_0059_folding => NDPK9_no_1_rvs_complex  (cytoplasm)

10030. NNDPRm_no_1_fwd_complex_formation
   PAS_chr3_0915_folding => NNDPRm_no_1_fwd_complex  (cytoplasm)

10031. NNMT_no_1_fwd_complex_formation
   PAS_chr3_1002_folding => NNMT_no_1_fwd_complex  (cytoplasm)

10032. NTD2_no_1_fwd_complex_formation
   PAS_chr1-3_0130_folding => NTD2_no_1_fwd_complex  (cytoplasm)

10033. NTRLASE2_no_1_fwd_complex_formation
   PAS_chr2-1_0037_folding => NTRLASE2_no_1_fwd_complex  (cytoplasm)

10034. NTRLASE2_no_2_fwd_complex_formation
   PAS_chr2-2_0070_folding => NTRLASE2_no_2_fwd_complex  (cytoplasm)

10035. NTRLASE2_no_3_fwd_complex_formation
   PAS_chr3_0743_folding => NTRLASE2_no_3_fwd_complex  (cytoplasm)

10036. NTRLASE3_no_1_fwd_complex_formation
   PAS_chr2-1_0037_folding => NTRLASE3_no_1_fwd_complex  (cytoplasm)

10037. NTRLASE3_no_2_fwd_complex_formation
   PAS_chr2-2_0070_folding => NTRLASE3_no_2_fwd_complex  (cytoplasm)

10038. NTRLASE3_no_3_fwd_complex_formation
   PAS_chr3_0743_folding => NTRLASE3_no_3_fwd_complex  (cytoplasm)

10039. OHPBAT_no_1_fwd_complex_formation
   PAS_chr3_0566_folding => OHPBAT_no_1_fwd_complex  (cytoplasm)

10040. OHPBAT_no_1_rvs_complex_formation
   PAS_chr3_0566_folding => OHPBAT_no_1_rvs_complex  (cytoplasm)

10041. PDX5PO_no_1_fwd_complex_formation
   PAS_chr1-1_0448_folding => PDX5PO_no_1_fwd_complex  (cytoplasm)

10042. PDX5PO_no_1_rvs_complex_formation
   PAS_chr1-1_0448_folding => PDX5PO_no_1_rvs_complex  (cytoplasm)

10043. pepat_no_2_fwd_complex_formation
   PAS_chr1-1_0373_folding => pepat_no_2_fwd_complex  (cytoplasm)

10044. PFK_2_no_1_fwd_complex_formation
   PAS_chr1-4_0047_folding + PAS_chr2-1_0402_folding => PFK_2_no_1_fwd_complex  (cytoplasm)

10045. PFK_3_no_1_fwd_complex_formation
   PAS_chr1-4_0047_folding + PAS_chr2-1_0402_folding => PFK_3_no_1_fwd_complex  (cytoplasm)

10046. PMI12346PH_no_1_fwd_complex_formation
   PAS_chr3_0281_folding => PMI12346PH_no_1_fwd_complex  (cytoplasm)

10047. PMI1346PH_no_1_fwd_complex_formation
   PAS_chr3_0281_folding => PMI1346PH_no_1_fwd_complex  (cytoplasm)

10048. PPNCL2_no_1_fwd_complex_formation
   PAS_chr2-2_0204_folding => PPNCL2_no_1_fwd_complex  (cytoplasm)

10049. PYAM5PO_no_1_fwd_complex_formation
   PAS_chr1-1_0448_folding => PYAM5PO_no_1_fwd_complex  (cytoplasm)

10050. PYDXNO_no_1_fwd_complex_formation
   PAS_chr1-1_0448_folding => PYDXNO_no_1_fwd_complex  (cytoplasm)

10051. PYDXO_no_1_fwd_complex_formation
   PAS_chr1-1_0448_folding => PYDXO_no_1_fwd_complex  (cytoplasm)

10052. RBFKm_no_1_fwd_complex_formation
   PAS_chr4_0996_folding => RBFKm_no_1_fwd_complex  (cytoplasm)

10053. RNMK_no_1_fwd_complex_formation
   PAS_chr2-2_0359_folding => RNMK_no_1_fwd_complex  (cytoplasm)

10054. SLFAT_no_1_fwd_complex_formation
   PAS_chr1-1_0323_folding => SLFAT_no_1_fwd_complex  (cytoplasm)

10055. SLFAT_no_1_rvs_complex_formation
   PAS_chr1-1_0323_folding => SLFAT_no_1_rvs_complex  (cytoplasm)

10056. THRA2i_no_1_fwd_complex_formation
   PAS_chr4_0112_folding => THRA2i_no_1_fwd_complex  (cytoplasm)

10057. TMDPPK_no_1_fwd_complex_formation
   PAS_chr3_0052_folding => TMDPPK_no_1_fwd_complex  (cytoplasm)

10058. TRDRm_no_1_fwd_complex_formation
   PAS_chr2-2_0480_folding => TRDRm_no_1_fwd_complex  (cytoplasm)

10059. TRPTA_no_1_fwd_complex_formation
   PAS_chr1-4_0608_folding => TRPTA_no_1_fwd_complex  (cytoplasm)

10060. TRPTA_no_1_rvs_complex_formation
   PAS_chr1-4_0608_folding => TRPTA_no_1_rvs_complex  (cytoplasm)

10061. TRPTA_no_2_fwd_complex_formation
   PAS_chr4_0147_folding => TRPTA_no_2_fwd_complex  (cytoplasm)

10062. TRPTA_no_2_rvs_complex_formation
   PAS_chr4_0147_folding => TRPTA_no_2_rvs_complex  (cytoplasm)

10063. UMPKn_no_1_fwd_complex_formation
   PAS_chr2-1_0543_folding => UMPKn_no_1_fwd_complex  (cytoplasm)

10064. UMPKn_no_1_rvs_complex_formation
   PAS_chr2-1_0543_folding => UMPKn_no_1_rvs_complex  (cytoplasm)

10065. URIDK2rn_no_1_fwd_complex_formation
   PAS_chr2-1_0543_folding => URIDK2rn_no_1_fwd_complex  (cytoplasm)

10066. URIDK2rn_no_1_rvs_complex_formation
   PAS_chr2-1_0543_folding => URIDK2rn_no_1_rvs_complex  (cytoplasm)

10067. XPPT_no_1_fwd_complex_formation
   PAS_chr2-1_0681_folding => XPPT_no_1_fwd_complex  (cytoplasm)

10068. XYLR_no_1_fwd_complex_formation
   PAS_chr2-1_0573_folding => XYLR_no_1_fwd_complex  (cytoplasm)

10069. XYLR_no_2_fwd_complex_formation
   PAS_chr3_0744_folding => XYLR_no_2_fwd_complex  (cytoplasm)

10070. YUMPS_no_3_fwd_complex_formation
   PAS_chr2-1_0067_folding => YUMPS_no_3_fwd_complex  (cytoplasm)

10071. YUMPS_no_3_rvs_complex_formation
   PAS_chr2-1_0067_folding => YUMPS_no_3_rvs_complex  (cytoplasm)

10072. ACOAHim_no_1_fwd_complex_formation
   PAS_chr3_0253_folding => ACOAHim_no_1_fwd_complex  (cytoplasm)

10073. NADS1n_no_1_fwd_complex_formation
   PAS_chr4_0233_folding => NADS1n_no_1_fwd_complex  (cytoplasm)

10074. TYRTAip_no_1_fwd_complex_formation
   PAS_chr4_0974_folding => TYRTAip_no_1_fwd_complex  (cytoplasm)

10075. GLYCDy_no_1_fwd_complex_formation
   PAS_chr1-1_0360_folding => GLYCDy_no_1_fwd_complex  (cytoplasm)

10076. BTDD_RR_no_1_fwd_complex_formation
   PAS_chr1-1_0490_folding => BTDD_RR_no_1_fwd_complex  (cytoplasm)

10077. BTDD_RR_no_1_rvs_complex_formation
   PAS_chr1-1_0490_folding => BTDD_RR_no_1_rvs_complex  (cytoplasm)

10078. G6PI3_no_1_fwd_complex_formation
   PAS_chr3_0456_folding => G6PI3_no_1_fwd_complex  (cytoplasm)

10079. G6PI3_no_1_rvs_complex_formation
   PAS_chr3_0456_folding => G6PI3_no_1_rvs_complex  (cytoplasm)

10080. ACON3MT_no_1_fwd_complex_formation
   PAS_chr3_0330_folding => ACON3MT_no_1_fwd_complex  (cytoplasm)

10081. PI3P5K_PP_no_1_fwd_complex_formation
   PAS_chr2-2_0402_folding => PI3P5K_PP_no_1_fwd_complex  (cytoplasm)

10082. ACALDCD_no_1_fwd_complex_formation
   PAS_chr3_0188_folding => ACALDCD_no_1_fwd_complex  (cytoplasm)

10083. 3IPM3MT_no_1_fwd_complex_formation
   PAS_chr3_0330_folding => 3IPM3MT_no_1_fwd_complex  (cytoplasm)

10084. 3MOBDC_no_1_fwd_complex_formation
   PAS_chr3_0188_folding => 3MOBDC_no_1_fwd_complex  (cytoplasm)

10085. 4MOPDC_no_1_fwd_complex_formation
   PAS_chr3_0188_folding => 4MOPDC_no_1_fwd_complex  (cytoplasm)

10086. 4MOPDC_no_2_fwd_complex_formation
   PAS_chr3_0095_folding => 4MOPDC_no_2_fwd_complex  (cytoplasm)

10087. ACHLE1_no_1_fwd_complex_formation
   PAS_chr4_0922_folding => ACHLE1_no_1_fwd_complex  (cytoplasm)

10088. ACHLE2_no_1_fwd_complex_formation
   PAS_chr4_0922_folding => ACHLE2_no_1_fwd_complex  (cytoplasm)

10089. ACHLE3_no_1_fwd_complex_formation
   PAS_chr4_0922_folding => ACHLE3_no_1_fwd_complex  (cytoplasm)

10090. ALCD22xi_no_1_fwd_complex_formation
   PAS_chr2-1_0472_folding => ALCD22xi_no_1_fwd_complex  (cytoplasm)

10091. ALCD22xi_no_2_fwd_complex_formation
   PAS_chr3_1028_folding => ALCD22xi_no_2_fwd_complex  (cytoplasm)

10092. ALCD22xim_no_1_fwd_complex_formation
   PAS_chr2-1_0472_folding => ALCD22xim_no_1_fwd_complex  (cytoplasm)

10093. ALCD22yi_no_1_fwd_complex_formation
   PAS_chr1-1_0360_folding => ALCD22yi_no_1_fwd_complex  (cytoplasm)

10094. ALCD22yi_no_2_fwd_complex_formation
   PAS_chr4_0576_folding => ALCD22yi_no_2_fwd_complex  (cytoplasm)

10095. ALCD23xi_no_1_fwd_complex_formation
   PAS_chr2-1_0472_folding => ALCD23xi_no_1_fwd_complex  (cytoplasm)

10096. ALCD23xi_no_2_fwd_complex_formation
   PAS_chr3_1028_folding => ALCD23xi_no_2_fwd_complex  (cytoplasm)

10097. ALCD23xim_no_1_fwd_complex_formation
   PAS_chr2-1_0472_folding => ALCD23xim_no_1_fwd_complex  (cytoplasm)

10098. ALCD23yi_no_1_fwd_complex_formation
   PAS_chr4_0576_folding => ALCD23yi_no_1_fwd_complex  (cytoplasm)

10099. ALCD24xi_no_1_fwd_complex_formation
   PAS_chr2-1_0472_folding => ALCD24xi_no_1_fwd_complex  (cytoplasm)

10100. ALCD24xi_no_2_fwd_complex_formation
   PAS_chr3_1028_folding => ALCD24xi_no_2_fwd_complex  (cytoplasm)

10101. ALCD24xim_no_1_fwd_complex_formation
   PAS_chr2-1_0472_folding => ALCD24xim_no_1_fwd_complex  (cytoplasm)

10102. ALCD24yi_no_1_fwd_complex_formation
   PAS_chr4_0576_folding => ALCD24yi_no_1_fwd_complex  (cytoplasm)

10103. ALCD25xi_no_1_fwd_complex_formation
   PAS_chr2-1_0472_folding => ALCD25xi_no_1_fwd_complex  (cytoplasm)

10104. ALCD25xi_no_2_fwd_complex_formation
   PAS_chr3_1028_folding => ALCD25xi_no_2_fwd_complex  (cytoplasm)

10105. ALCD25xim_no_1_fwd_complex_formation
   PAS_chr2-1_0472_folding => ALCD25xim_no_1_fwd_complex  (cytoplasm)

10106. ALCD25yi_no_1_fwd_complex_formation
   PAS_chr4_0576_folding => ALCD25yi_no_1_fwd_complex  (cytoplasm)

10107. ALCD26xi_no_1_fwd_complex_formation
   PAS_chr2-1_0472_folding => ALCD26xi_no_1_fwd_complex  (cytoplasm)

10108. ALCD26xi_no_2_fwd_complex_formation
   PAS_chr3_1028_folding => ALCD26xi_no_2_fwd_complex  (cytoplasm)

10109. ALCD26xim_no_1_fwd_complex_formation
   PAS_chr2-1_0472_folding => ALCD26xim_no_1_fwd_complex  (cytoplasm)

10110. MI13456PKn_no_1_fwd_complex_formation
   PAS_chr3_0630_folding => MI13456PKn_no_1_fwd_complex  (cytoplasm)

10111. PI35BP5P_PP_no_2_fwd_complex_formation
   PAS_chr2-1_0178_folding => PI35BP5P_PP_no_2_fwd_complex  (cytoplasm)

10112. PIN4Kn_PP_no_1_fwd_complex_formation
   PAS_chr1-4_0380_folding => PIN4Kn_PP_no_1_fwd_complex  (cytoplasm)

10113. PMI12346PS_no_1_fwd_complex_formation
   PAS_chr1-4_0293_folding => PMI12346PS_no_1_fwd_complex  (cytoplasm)

10114. PMI1346PS_no_1_fwd_complex_formation
   PAS_chr1-4_0293_folding => PMI1346PS_no_1_fwd_complex  (cytoplasm)

10115. PYRDC2_no_1_fwd_complex_formation
   PAS_chr3_0188_folding => PYRDC2_no_1_fwd_complex  (cytoplasm)

10116. THZPSN1_PP_no_1_fwd_complex_formation
   PAS_chr3_0648_folding => THZPSN1_PP_no_1_fwd_complex  (cytoplasm)

10117. THZPSN2_PP_no_1_fwd_complex_formation
   PAS_chr3_0648_folding => THZPSN2_PP_no_1_fwd_complex  (cytoplasm)

10118. 2DOXG6PP_no_1_fwd_complex_formation
   PAS_chr2-1_0016_folding => 2DOXG6PP_no_1_fwd_complex  (cytoplasm)

10119. THIORDXp_no_2_fwd_complex_formation
   PAS_chr1-4_0659_folding => THIORDXp_no_2_fwd_complex  (cytoplasm)

10120. THIORDXp_no_2_rvs_complex_formation
   PAS_chr1-4_0659_folding => THIORDXp_no_2_rvs_complex  (cytoplasm)

10121. 3SALACBOXL_no_1_fwd_complex_formation
   PAS_chr3_0965_folding => 3SALACBOXL_no_1_fwd_complex  (cytoplasm)

10122. 3SALACBOXL_no_2_fwd_complex_formation
   PAS_chr2-1_0343_folding => 3SALACBOXL_no_2_fwd_complex  (cytoplasm)

10123. 3SALATAi_no_2_fwd_complex_formation
   PAS_chr4_0974_folding => 3SALATAi_no_2_fwd_complex  (cytoplasm)

10124. AASAD3_no_1_fwd_complex_formation
   PAS_chr1-4_0153_folding => AASAD3_no_1_fwd_complex  (cytoplasm)

10125. ACACT2rx_no_1_fwd_complex_formation
   PAS_chr2-2_0267_folding => ACACT2rx_no_1_fwd_complex  (cytoplasm)

10126. ACACT3rx_no_2_fwd_complex_formation
   PAS_chr1-3_0016_folding => ACACT3rx_no_2_fwd_complex  (cytoplasm)

10127. ACOAH_no_1_fwd_complex_formation
   PAS_chr3_0253_folding => ACOAH_no_1_fwd_complex  (cytoplasm)

10128. AHSERL2_no_1_fwd_complex_formation
   PAS_chr4_0330_folding => AHSERL2_no_1_fwd_complex  (cytoplasm)

10129. ALDD2x_no_1_fwd_complex_formation
   PAS_chr2-1_0453_folding => ALDD2x_no_1_fwd_complex  (cytoplasm)

10130. ALKP_no_1_fwd_complex_formation
   PAS_chr2-2_0034_folding => ALKP_no_1_fwd_complex  (cytoplasm)

10131. AMPTASECG_no_1_fwd_complex_formation
   PAS_chr3_0388_folding => AMPTASECG_no_1_fwd_complex  (cytoplasm)

10132. AMPTASECG_no_2_fwd_complex_formation
   PAS_chr2-1_0667_folding => AMPTASECG_no_2_fwd_complex  (cytoplasm)

10133. AMPTASECG_no_3_fwd_complex_formation
   PAS_chr2-2_0159_folding => AMPTASECG_no_3_fwd_complex  (cytoplasm)

10134. AMPTASECG_no_6_fwd_complex_formation
   PAS_chr2-1_0652_folding => AMPTASECG_no_6_fwd_complex  (cytoplasm)

10135. APAT2r_no_1_fwd_complex_formation
   PAS_chr2-1_0107_folding => APAT2r_no_1_fwd_complex  (cytoplasm)

10136. APAT2r_no_2_fwd_complex_formation
   PAS_chr4_0677_folding => APAT2r_no_2_fwd_complex  (cytoplasm)

10137. APRAUR_no_1_fwd_complex_formation
   PAS_chr3_0156_folding => APRAUR_no_1_fwd_complex  (cytoplasm)

10138. ASPO1_no_1_fwd_complex_formation
   PAS_chr3_0406_folding => ASPO1_no_1_fwd_complex  (cytoplasm)

10139. ASPO6_no_1_fwd_complex_formation
   PAS_chr3_0406_folding => ASPO6_no_1_fwd_complex  (cytoplasm)

10140. BPNT2_no_1_fwd_complex_formation
   PAS_chr2-1_0547_folding => BPNT2_no_1_fwd_complex  (cytoplasm)

10141. CYSO_no_1_fwd_complex_formation
   PAS_chr2-2_0322_folding => CYSO_no_1_fwd_complex  (cytoplasm)

10142. CYTDK1_no_1_fwd_complex_formation
   PAS_chr2-1_0770_folding => CYTDK1_no_1_fwd_complex  (cytoplasm)

10143. DALAOX_no_1_fwd_complex_formation
   PAS_chr3_0406_folding => DALAOX_no_1_fwd_complex  (cytoplasm)

10144. DHPPDA2_no_1_fwd_complex_formation
   PAS_chr1-3_0239_folding => DHPPDA2_no_1_fwd_complex  (cytoplasm)

10145. DHPS_no_1_fwd_complex_formation
   PAS_chr2-2_0302_folding => DHPS_no_1_fwd_complex  (cytoplasm)

10146. ECOAH1x_no_2_fwd_complex_formation
   PAS_chr4_0338_folding => ECOAH1x_no_2_fwd_complex  (cytoplasm)

10147. ECOAH2p_no_2_fwd_complex_formation
   PAS_chr4_0338_folding => ECOAH2p_no_2_fwd_complex  (cytoplasm)

10148. ECOAH3x_no_2_fwd_complex_formation
   PAS_chr4_0338_folding => ECOAH3x_no_2_fwd_complex  (cytoplasm)

10149. FACOAL180_no_1_fwd_complex_formation
   PAS_chr2-1_0785_folding => FACOAL180_no_1_fwd_complex  (cytoplasm)

10150. FACOAL180_no_2_fwd_complex_formation
   PAS_chr4_0352_folding => FACOAL180_no_2_fwd_complex  (cytoplasm)

10151. FACOAL183_no_1_fwd_complex_formation
   PAS_chr2-1_0785_folding => FACOAL183_no_1_fwd_complex  (cytoplasm)

10152. FACOAL183_no_2_fwd_complex_formation
   PAS_chr4_0352_folding => FACOAL183_no_2_fwd_complex  (cytoplasm)

10153. FALDH2_no_1_fwd_complex_formation
   PAS_chr3_1028_folding => FALDH2_no_1_fwd_complex  (cytoplasm)

10154. FALGTHLs_no_1_fwd_complex_formation
   PAS_chr2-1_0313_folding => FALGTHLs_no_1_fwd_complex  (cytoplasm)

10155. FOLD3_no_1_fwd_complex_formation
   PAS_chr2-2_0302_folding => FOLD3_no_1_fwd_complex  (cytoplasm)

10156. GLUSy_no_1_fwd_complex_formation
   PAS_chr3_1024_folding => GLUSy_no_1_fwd_complex  (cytoplasm)

10157. GLYTRSm_no_1_fwd_complex_formation
   PAS_chr3_0376_folding => GLYTRSm_no_1_fwd_complex  (cytoplasm)

10158. GNK_no_1_fwd_complex_formation
   PAS_chr1-4_0669_folding => GNK_no_1_fwd_complex  (cytoplasm)

10159. GUACYC_no_1_fwd_complex_formation
   PAS_chr4_0356_folding => GUACYC_no_1_fwd_complex  (cytoplasm)

10160. HACD1x_no_2_fwd_complex_formation
   PAS_chr4_0988_folding => HACD1x_no_2_fwd_complex  (cytoplasm)

10161. HACD2x_no_2_fwd_complex_formation
   PAS_chr4_0988_folding => HACD2x_no_2_fwd_complex  (cytoplasm)

10162. HACD3x_no_2_fwd_complex_formation
   PAS_chr4_0988_folding => HACD3x_no_2_fwd_complex  (cytoplasm)

10163. HACDp20_no_2_fwd_complex_formation
   PAS_chr4_0988_folding => HACDp20_no_2_fwd_complex  (cytoplasm)

10164. HACDp22_no_2_fwd_complex_formation
   PAS_chr4_0988_folding => HACDp22_no_2_fwd_complex  (cytoplasm)

10165. HACDp24_no_2_fwd_complex_formation
   PAS_chr4_0988_folding => HACDp24_no_2_fwd_complex  (cytoplasm)

10166. HXAND_no_1_fwd_complex_formation
   PAS_chr2-2_0112_folding => HXAND_no_1_fwd_complex  (cytoplasm)

10167. LFORKYNHYD_no_1_fwd_complex_formation
   PAS_chr3_1194_folding => LFORKYNHYD_no_1_fwd_complex  (cytoplasm)

10168. LTA4H_no_1_fwd_complex_formation
   PAS_chr2-1_0487_folding => LTA4H_no_1_fwd_complex  (cytoplasm)